Tryptophan synthesis in Flavobacterium johnsoniae UW101
Subsystem of Flavobacterium_johnsonia_johnsoniae_UW101_SEED_model (yw595/SEED), a genome-scale metabolic model of Flavobacterium johnsoniae UW101. It holds 9 reactions and 8 genes.

reaction | equation | compartment | EC | gene rule | PMID
Chorismate pyruvate-lyase (amino-accepting) | L-Glutamine + Chorismate → Pyruvate + L-Glutamate + H+ + Anthranilate | cytosol | 4.1.3.27 | peg.4851 and peg.4853 | -
N-(5-Phospho-D-ribosyl)anthranilate:pyrophosphate | Anthranilate + PRPP → PPi + N-5-phosphoribosyl-anthranilate | cytosol | 2.4.2.18 | peg.4854 | -
N-(5-Phospho-beta-D-ribosyl)anthranilate ketol-isomerase | N-5-phosphoribosyl-anthranilate ⇌ 1-(2-carboxyphenylamino)-1-deoxyribulose 5-phosphate | cytosol | 5.3.1.24 | peg.4856 | -
1-(2-Carboxyphenylamino)-1-deoxy-D-ribulose-5-phosphate | H+ + 1-(2-carboxyphenylamino)-1-deoxyribulose 5-phosphate → H2O + CO2 + Indoleglycerol phosphate | cytosol | 4.1.1.48 | peg.4855 | -
L-Serine hydro-lyase (adding indoleglycerol-phosphate) | L-Serine + Indoleglycerol phosphate ⇌ H2O + L-Tryptophan + Glyceraldehyde3-phosphate | cytosol | 4.2.1.20 | peg.4857 and peg.4860 | -
L-Serine hydro-lyase (adding indoleglycerol-phosphate) | L-Serine + indol ⇌ H2O + L-Tryptophan | cytosol | 4.2.1.122, 4.2.1.20 | peg.4857 and peg.4860 | -
(1S,2R)-1-C-(indol-3-yl)glycerol 3-phosphate | Indoleglycerol phosphate ⇌ Glyceraldehyde3-phosphate + indol | cytosol | 4.2.1.20 | peg.4857 and peg.4860 | -
N-(5'-Phospho-D-ribosylformimino)-5-amino-1- | phosphoribosylformiminoaicar-phosphate ⇌ phosphoribulosylformimino-AICAR-phosphate | cytosol | 5.3.1.16 | peg.2856 | -
Chorismate pyruvate-lyase (amino-accepting) | NH3 + Chorismate → H2O + Pyruvate + H+ + Anthranilate | cytosol | 4.1.3.27 | peg.4851 and peg.4853 | -

Genes: peg.4855, peg.4857, peg.4860, peg.4851, peg.4853, peg.2856, peg.4854, peg.4856